Cardiolipin Biosynthesis CL(i-14:0/18:0/18:0/a-25:0) (PW241945)

Organism: Homo sapiens
Category: Metabolic

Description:
Cardiolipin (CL) is an important component of the inner mitochondrial membrane where it constitutes about 20% of the total lipid composition. It is essential for the optimal function of numerous enzymes that are involved in mitochondrial energy metabolism (Wikipedia). Cardiolipin biosynthesis occurs mainly in the mitochondria, but there also exists an alternative synthesis route for CDP-diacylglycerol that takes place in the endoplasmic reticulum. This second route may supplement this pathway. All membrane-localized enzymes are coloured dark green in the image. First, dihydroxyacetone phosphate (or glycerone phosphate) from glycolysis is used by the cytosolic enzyme glycerol-3-phosphate dehydrogenase [NAD(+)] to synthesize sn-glycerol 3-phosphate. Second, the mitochondrial outer membrane enzyme glycerol-3-phosphate acyltransferase esterifies an acyl-group to the sn-1 position of sn-glycerol 3-phosphate to form 1-acyl-sn-glycerol 3-phosphate (lysophosphatidic acid or LPA). Third, the enzyme 1-acyl-sn-glycerol-3-phosphate acyltransferase converts LPA into phosphatidic acid (PA or 1,2-diacyl-sn-glycerol 3-phosphate) by esterifying an acyl-group to the sn-2 position of the glycerol backbone. PA is then transferred to the inner mitochondrial membrane to continue cardiolipin synthesis. Fourth, magnesium-dependent phosphatidate cytidylyltransferase catalyzes the conversion of PA into CDP-diacylglycerol. Fifth, CDP-diacylglycerol--glycerol-3-phosphate 3-phosphatidyltransferase synthesizes phosphatidylglycerophosphate (PGP). Sixth, phosphatidylglycerophosphatase and protein-tyrosine phosphatase dephosphorylates PGP to form phosphatidylglycerol (PG). Last, cardiolipin synthase catalyzes the synthesis of cardiolipin by transferring a phosphatidyl group from a second CDP-diacylglycerol to PG. It requires a divalent metal cation cofactor.

Reactions among these elements:
1. Dihydroxyacetone phosphate + NADH => Glycerol 3-phosphate + NAD; enzyme: Glycerol-3-phosphate dehydrogenase [NAD(+)], cytoplasmic (GPD1)
2. Isotetradecanoyl-CoA + Glycerol 3-phosphate => Coenzyme A + LysoPA(i-14:0/0:0); enzyme: Glycerol-3-phosphate acyltransferase (GPAM)

Proteins:
Glycerol-3-phosphate dehydrogenase [NAD(+)], cytoplasmic (GPD1, P21695); 1-Acyl-sn-glycerol-3-phosphate acyltransferase epsilon (AGPAT5, Q9NUQ2); Phosphatidate cytidylyltransferase 2 (CDS2, O95674); CDP-diacylglycerol--glycerol-3-phosphate 3-phosphatidyltransferase, mitochondrial (PGS1, Q32NB8); Phosphatidylglycerophosphatase and protein-tyrosine phosphatase 1 (PTPMT1, Q8WUK0); Cardiolipin synthase (CRLS1, Q9UJA2); Glycerol-3-phosphate acyltransferase

Genes in the diagram:
GPAM

Metabolites:
Coenzyme A; Cytidine monophosphate; Cytidine triphosphate; Dihydroxyacetone phosphate; Glycerol 3-phosphate; Hydrogen Ion; Isotetradecanoyl-CoA; LysoPA(i-14:0/0:0); NAD; NADH; PG(16:0/16:0); Phosphate; Pyrophosphate; Stearoyl-CoA; Water

References:
PMID 16678169, PMID 21173190, PMID 22409430, PMID 18238778, PMID 16460752